Cardiolipin Biosynthesis CL(18:0/16:1(9Z)/16:1(9Z)/22:5(4Z,7Z,10Z,13Z,16Z)) (SMP0078172, PW079188)

Organism: Bos taurus
Category: Metabolic

Summary:
Cardiolipin (CL) is an important component of the inner mitochondrial membrane where it constitutes about 20% of the total lipid composition. It is essential for the optimal function of numerous enzymes that are involved in mitochondrial energy metabolism. (Wikipedia) Cardiolipin biosynthesis occurs mainly in the mitochondria, but there also exists an alternative synthesis route for CDP-diacylglycerol that takes place in the endoplasmic reticulum. This second route may supplement this pathway. All membrane-localized enzymes are coloured dark green in the image. First, dihydroxyacetone phosphate (or glycerone phosphate) from glycolysis is used by the cytosolic enzyme glycerol-3-phosphate dehydrogenase [NAD(+)] to synthesize sn-glycerol 3-phosphate. Second, the mitochondrial outer membrane enzyme glycerol-3-phosphate acyltransferase esterifies an acyl-group to the sn-1 position of sn-glycerol 3-phosphate to form 1-acyl-sn-glycerol 3-phosphate (lysophosphatidic acid or LPA). Third, the enzyme 1-acyl-sn-glycerol-3-phosphate acyltransferase converts LPA into phosphatidic acid (PA or 1,2-diacyl-sn-glycerol 3-phosphate) by esterifying an acyl-group to the sn-2 position of the glycerol backbone. PA is then transferred to the inner mitochondrial membrane to continue cardiolipin synthesis. Fourth, magnesium-dependent phosphatidate cytidylyltransferase catalyzes the conversion of PA into CDP-diacylglycerol. Fifth, CDP-diacylglycerol--glycerol-3-phosphate 3-phosphatidyltransferase synthesizes phosphatidylglycerophosphate (PGP). Sixth, phosphatidylglycerophosphatase and protein-tyrosine phosphatase dephosphorylates PGP to form phosphatidylglycerol (PG). Last, cardiolipin synthase catalyzes the synthesis of cardiolipin by transferring a phosphatidyl group from a second CDP-diacylglycerol to PG. It requires a divalent metal cation cofactor.

Reactions and transport:
1. NADH + Dihydroxyacetone phosphate + Hydrogen Ion => NAD + Glycerol 3-phosphate; catalysed by Glycerol-3-phosphate dehydrogenase [NAD(+)], cytoplasmic (GPD1)
2. Stearoyl-CoA + Glycerol 3-phosphate => Coenzyme A + LPA(18:0/0:0); catalysed by Dihydroxyacetone phosphate acyltransferase (GNPAT)
3. LPA(18:0/0:0) + Palmitoleyl-CoA => Coenzyme A + PA(18:0/16:1(9Z)); catalysed by 1-acyl-sn-glycerol-3-phosphate acyltransferase delta (AGPAT4)
4. Transport: PA(18:0/16:1(9Z)) [Mitochondrial Outer Membrane] => PA(18:0/16:1(9Z)) [Mitochondrial Inner Membrane]
5. Cytidine triphosphate + PA(18:0/16:1(9Z)) => Pyrophosphate + CDP-DG(18:0/16:1(9Z)); catalysed by Phosphatidate cytidylyltransferase 2 (CDS2); EC 2.7.7.41
6. CDP-DG(18:0/16:1(9Z)) + Glycerol 3-phosphate => Cytidine monophosphate + PGP(18:0/16:1(9Z)); catalysed by CDP-diacylglycerol--glycerol-3-phosphate 3-phosphatidyltransferase, mitochondrial (PGS1); EC 2.7.8.5
7. Water + PGP(18:0/16:1(9Z)) => PG(18:0/16:1(9Z)) + Phosphate; catalysed by Protein tyrosine phosphatase, mitochondrial 1 (PTPMT1)
8. PG(18:0/16:1(9Z)) + CDP-DG(16:1(9Z)/22:5(4Z,7Z,10Z,13Z,16Z)) => Cytidine monophosphate + CL(18:0/16:1(9Z)/16:1(9Z)/22:5(4Z,7Z,10Z,13Z,16Z)); catalysed by CRLS1 protein (CRLS1)

Linked pathways:
Glycolysis via Dihydroxyacetone phosphate

Proteins:
Glycerol-3-phosphate dehydrogenase [NAD(+)], cytoplasmic (GPD1, Q5EA88); Phosphatidate cytidylyltransferase 2 (CDS2, A0JNC1); Dihydroxyacetone phosphate acyltransferase (GNPAT, A4IF87); CDP-diacylglycerol--glycerol-3-phosphate 3-phosphatidyltransferase, mitochondrial (PGS1, Q2KJ28); CRLS1 protein (CRLS1, A5PJS7); Protein tyrosine phosphatase, mitochondrial 1 (PTPMT1, Q2NKZ7); 1-acyl-sn-glycerol-3-phosphate acyltransferase delta (AGPAT4, Q5E9R2)

Metabolites:
CDP-DG(16:1(9Z)/22:5(4Z,7Z,10Z,13Z,16Z)); CDP-DG(18:0/16:1(9Z)); CL(18:0/16:1(9Z)/16:1(9Z)/22:5(4Z,7Z,10Z,13Z,16Z)); Coenzyme A; Cytidine monophosphate; Cytidine triphosphate; Dihydroxyacetone phosphate; Glycerol 3-phosphate; Hydrogen Ion; LPA(18:0/0:0); NAD; NADH; PA(18:0/16:1(9Z)); PG(18:0/16:1(9Z)); PGP(18:0/16:1(9Z)); Palmitoleyl-CoA; Phosphate; Pyrophosphate; Stearoyl-CoA; Water